1261069.4 (emmamglass/bacterialvaginosis_interactions): Reactions with no subsystem
Organism: Gardnerella vaginalis JCP8481A
92 reactions and 33 genes.
The model names genes by KEGG entries, such as gva:HMPREF0424_1343. These are probably homologs, not this organism's own genes.

1. tRNA-guanine:queuine tRNA-ribosyltransferase (rxn06485_c), EC 2.4.2.29
   Base Q + tRNA guanine ⇌ tRNA queuine + Guanine  (cytosol)
   Genes: gva:HMPREF0424_1343

2. Fructokinase (rxn33497_c), EC 2.7.1.1, 2.7.1.4
   ATP + D-Fructose ⇌ D-fructose-6-phosphate + ADP + H+  (cytosol)
   Genes: gva:HMPREF0424_0462

3. Os03g0599800 protein (rxn21936_c), EC 5.4.99.30
   UDP-L-arabinofuranose ⇌ UDP-L-arabinose  (cytosol)
   Genes: lacy:A4V08_23345

4. ATP:adenylylsulfate 3'-phosphotransferase (rxn03372_c), EC 2.7.1.25
   Adenylylselenate + ATP ⇌ 3'-Phosphoadenylylselenate + ADP + H+  (cytosol)
   Genes: abq:ABAZ39_06030 or gak:X907_0578 or azt:TSH58p_03810 or rpe:RPE_1761 or pmob:HG718_01310

5. Glucose 6-Phosphate Dehydrogenase (G6P-A) (rxn35355_c), EC 1.1.1.49
   6-O-phosphonato-alpha-D-glucopyranose + NADP ⇌ NADPH + H+ + 6-phospho-D-glucono-1-5-lactone  (cytosol)
   Genes: gva:HMPREF0424_0185

6. biotin carboxylase (rxn34708_c), EC 6.3.4.14
   Holo-[carboxylase] + ATP + H2CO3 ⇌ Carboxybiotin-carboxyl-carrier protein + ADP + Phosphate + H+  (cytosol)
   Genes: gva:HMPREF0424_1199

7. (S)-2-Aceto-2-hydroxybutanoate pyruvate-lyase (carboxylating) (rxn31792_c), EC 2.2.1.6
   2-Oxobutyrate + 2-Hydroxyethyl-ThPP ⇌ 2-Aceto-2-hydroxybutanoate + TPP  (cytosol)
   Genes: gva:HMPREF0424_1043

8. (S)-2-Acetolactate pyruvate-lyase (carboxylating) (rxn34626_c), EC 2.2.1.6
   2-Hydroxyethyl-ThPP + Pyruvate ⇌ TPP + (2S)-2-hydroxy-2-methyl-3-oxobutanoate  (cytosol)
   Genes: gva:HMPREF0424_1043

9. 2-Acetolactate pyruvate-lyase (carboxylating) (rxn33391_c), EC 2.2.1.6
   Pyruvate + 2-Hydroxyethyl-ThPP ⇌ TPP + ALCTT  (cytosol)
   Genes: gva:HMPREF0424_1043

10. dTDPglucose 4-epimerase (rxn32605_c), EC 5.1.3.2
   dTDPglucose ⇌ dTDP-galactose  (cytosol)
   Genes: gva:HMPREF0424_1119

11. Pled (rxn26310_c), EC 2.7.7.65
   2 GTP ⇌ cdiGMP + 2 PPi + 2 H+  (cytosol)
   Genes: mbu:Mbur_1899 or gba:J421_2715 or pcay:FRD00_28285 or bmx:BMS_2753

12. O3-Acetyl-L-serine acetate-lyase (adding hydrogen sulfide) (rxn33241_c), EC 2.5.1.47, 2.5.1.49
   H2S2O3 + O-Acetyl-L-serine + trdrd ⇌ Sulfite + Acetate + H+ + L-Cysteine + trdox  (cytosol)
   Genes: pfla:Pflav_073950 or gva:HMPREF0424_0640 or gvg:HMPREF0421_21031

13. Hydrogen Sulfide Nadp Oxidoreductase (rxn31408_c)
   3 H2O + NADP + H2S ⇌ NADPH + 5 H+ + Sulfite  (cytosol)

14. Protein biosynthesis (protein_rxn)
   0.05 L-Histidine + 0.5 L-Alanine + 0.25 L-Arginine + 0.5 L-Asparagine + 0.5 L-Aspartate + 0.05 L-Cysteine + 0.25 L-Glutamine + 0.5 L-Glutamate + 0.5 Glycine + 0.5 L-Isoleucine + 0.5 L-Leucine + 0.5 L-Lysine + 0.25 L-Methionine + 0.5 L-Phenylalanine + 0.25 L-Proline + 0.5 L-Serine + 0.5 L-Threonine + 0.05 L-Tryptophan + 0.25 L-Tyrosine + 0.5 L-Valine + H2O + 20 ATP → Protein biosynthesis + 20 ADP + 20 Phosphate  (cytosol)

15. Biomass Reaction (biomass_GmPos)
   0.4 Protein biosynthesis + 0.15 RNA transcription + 0.05 DNA replication + 0.05 Lipid + 0.2 Cell Wall polymer + 0.2 Cofactor Pool + 20 H2O + 20 ATP → Biomass + 20 ADP + 20 Phosphate  (cytosol)

16. N-Acetylmuramoyl-Ala amidohydrolase (rxn02875_c), EC 3.5.1.28
   N-Acetylmuramoyl-Ala + H2O ⇌ N-Acetyl-D-muramoate + L-Alanine  (cytosol)
   Genes: lagl:BEN83_03485 or aur:HMPREF9243_1865 or cth:Cthe_0605

17. aminopeptidase (met-ala) (rxn30247_c)
   L-met-L-ala + H2O ⇌ L-Alanine + L-Methionine  (cytosol)

18. aminopeptidase (ala-gln) (rxn30241_c)
   L-ala-L-gln + H2O ⇌ L-Alanine + L-Glutamine  (cytosol)

19. aminopeptidase (ala-his) (rxn30239_c)
   L-ala-L-his + H2O ⇌ L-Alanine + L-Histidine  (cytosol)

20. aminopeptidase (ala-leu) (rxn30240_c)
   L-ala-L-leu + H2O ⇌ L-Alanine + L-Leucine  (cytosol)

21. para-aminobenzoate synthetase component II (rxn11258_c)
   L-Glutamine + Chorismate → Pyruvate + L-Glutamate + H+ + ABEE  (cytosol)

22. Pyruvate Oxidase (2) (rxn10878_c)
   H2O + 1.5 O2 + Phosphate + Pyruvate + H+ ⇌ CO2 + 2 H2O2 + Acetylphosphate  (cytosol)

23. Lumped Ornithine Synthesis (rxn33990_c), EC 1.2.1.38, 2.3.1.11, 2.6.1.11
   H2O + ATP + NADPH + Acetyl-CoA + 2 L-Glutamate → NADP + ADP + Phosphate + CoA + 2-Oxoglutarate + Acetate + 2,5-Diaminopentanoate  (cytosol)

24. ornithine carbamoyltransferase (rxn30043_c), EC 2.1.3.3
   2,5-Diaminopentanoate + Carbamoylphosphate → Phosphate + H+ + Citrulline  (cytosol)

25. Cofactor Pool (cofactor_rxn)
   0.005 Mn2+ + 0.005 Fe2+ + 0.005 K+ + 0.005 BIOT + 0.005 PAN + 0.005 Pyridoxol + 0.005 Folate + 0.005 Nicotinamide + 0.005 ABEE + 0.005 Riboflavin + 0.005 Thiamin + 0.005 Co2+ + 0.005 Mg + 0.005 Na+ + 0.005 Ca2+ + 0.005 Cl- + 0.005 Acetyl-CoA + 0.0005 CoA + 0.0005 FAD + 0.005 NAD + 0.005 NADH + 0.005 NADP + 0.005 NADPH + 0.005 ATP + 0.005 ADP + 0.5 Phosphate + 0.005 PPi + 0.005 GTP + 0.005 GDP → Cofactor Pool  (cytosol)

26. CTP:tRNA cytidylyltransferase (rxn16221_c), EC 2.7.7.72
   tRNA with a 3' cytidine + CTP ⇌ tRNA with a 3' CC + PPi + H+  (cytosol)
   Genes: chu:CHU_2535

27. ATP:tRNA adenylyltransferase (rxn16223_c), EC 2.7.7.72
   tRNA with a 3' CC + ATP ⇌ tRNA with a 3' CCA end + PPi + H+  (cytosol)
   Genes: chu:CHU_2535

28. Alpha-Amylase, Amy3, Putative / 1,4-Alpha-D-Glucan Glucanohydrolase, Putative (rxn31228_c), EC 3.2.1.1
   Starch ⇌ Dextrin  (cytosol)
   Genes: gva:HMPREF0424_0609 or gva:HMPREF0424_1294

29. Monocarboxylic acid amide amidohydrolase (rxn06522_c), EC 3.5.1.4
   Monocarboxylic acid amide + H2O ⇌ Carboxylic acid + NH3  (cytosol)
   Genes: lagg:B0E33_10030

30. ATP:N-acetyl-D-glucosamine 1-phosphotransferase (rxn15882_c), EC 2.7.1.162
   N-Acetyl-beta-D-glucosamine + ATP ⇌ 2-acetamido-2-deoxy-1-O-phosphonato-alpha-D-glucopyranose + ADP + H+  (cytosol)
   Genes: mro:MROS_1678

31. R05617_c (rxn31476_c)
   14 Farnesylfarnesylgeraniol + 37 1-4-Dihydroxy-2-naphthoate ⇌ 47 2dmmq7 + 27 CO2 + 14 PPi + 135 H+  (cytosol)
   Genes: gva:HMPREF0424_0615

32. Atp:L-Selenomethione S-Adenosyltransferase (rxn03264_c), EC 2.5.1.6
   H2O + ATP + Selenomethionine ⇌ Se-Adenosylselenomethionine + Phosphate + PPi + H+  (cytosol)
   Genes: gva:HMPREF0424_0913

33. DNA replication (dna_rxn)
   TTP + dATP + 0.5 dCTP + 0.5 dGTP + 4 ATP + H2O → DNA replication + 4 ADP + 4 Phosphate + PPi  (cytosol)

34. UDP-N-acetylmuramate:L-alanyl-gamma-D-glutamyl-meso-diaminopimelate-D-alanine ligase (rxn09360_c)
   L-alanine-D-glutamate-meso-2,6-diaminoheptanedioate-D-alanine + ATP + UDP-MurNAc ⇌ UDP-N-acetylmuramoyl-L-alanyl-D-gamma-glutamyl-meso-2,6-diaminopimelate-D-alanine + ADP + Phosphate + H+  (cytosol)

35. UDP-N-acetylmuramoyl-L-alanyl-D-gamma-glutamyl-meso-2,6-diaminopimelate-D-alanine L,D-carboxypeptidase (rxn09359_c)
   UDP-N-acetylmuramoyl-L-alanyl-D-gamma-glutamyl-meso-2,6-diaminopimelate-D-alanine + H2O ⇌ D-Alanine + UDP-N-acetylmuramoyl-L-alanyl-D-gamma-glutamyl-meso-2-6-diaminopimelate  (cytosol)

36. CTP:Sedoheptulose 7-phosphate 1-phosphotransferase (rxn01346_c), EC 2.7.1.11
   CTP + Sedoheptulose7-phosphate ⇌ H+ + CDP + Sedoheptulose 1,7-bisphosphate  (cytosol)

37. UTP:Sedoheptulose 7-phosphate 1-phosphotransferase (rxn01347_c), EC 2.7.1.11
   UTP + Sedoheptulose7-phosphate ⇌ UDP + H+ + Sedoheptulose 1,7-bisphosphate  (cytosol)

38. L-aspartate oxidase (rxn13812_c)
   FAD + L-Aspartate + Glycerone-phosphate → FADH2 + Quinolinate + 2 H2O + Phosphate + H+  (cytosol)

39. Nicotinate Nucleotide Pyrophosphate Phosphoribosyltransferase Carboxylating (rxn31437_c)
   H+ + 5 PRPP + 3 Quinolinate → 6 PPi + 13 CO + 3 Nicotinate ribonucleotide  (cytosol)

40. Decaprenyl diphosphate synthase (rxn39069_c)
   7 Isopentenyldiphosphate + Farnesyldiphosphate ⇌ (E,E,E,E,E,E,E,Z,Z) Decaprenyl diphosphate + 7 PPi + 7 H+  (cytosol)

41. undecaprenyl-diphosphate synthase (rxn30323_c)
   (E,E,E,E,E,E,E,Z,Z) Decaprenyl diphosphate + Isopentenyldiphosphate ⇌ PPi + H+ + Bactoprenyl diphosphate  (cytosol)

42. UTP:D-fructose-6-phosphate 1-phosphotransferase (rxn15065_c), EC 2.7.1.11
   UTP + 6-O-phosphonato-beta-D-fructofuranose ⇌ UDP + H+ + 1,6-di-O-phosphonato-beta-D-fructofuranose  (cytosol)

43. fatty-acid--CoA ligase (n-C24:0), peroxisomal (rxn09446_c)
   tetracosanoate + ATP + CoA → Lignoceroyl-CoA + PPi + AMP + H+  (cytosol)

44. fatty acid oxidation (tetradecansoyl-CoA), peroxisomal (rxn09463_c)
   3 H2O + 3 NAD + 3 O2 + 3 CoA + Lignoceroyl-CoA ⇌ 3 NADH + 3 Acetyl-CoA + 3 H2O2 + 3 H+ + strcoa  (cytosol)

45. Fatty acid oxidation (octadecenoate) (rxn10643_c)
   octadecenoate + 8 H2O + ATP + 8 NAD + 9 CoA + 7 FAD ⇌ 8 NADH + PPi + AMP + 9 Acetyl-CoA + 9 H+ + 7 FADH2  (cytosol)

46. b-ketoacyl synthetase (n-C18:1) (rxn10030_c)
   15 NADPH + Acetyl-CoA + 22 H+ + 8 Malonyl-CoA ⇌ 7 H2O + 15 NADP + 9 CoA + 8 CO2 + octadecenoate  (cytosol)

47. fatty-acid--CoA ligase (octadecenoate) (rxn09448_c)
   ATP + CoA + octadecenoate ⇌ PPi + AMP + Octadecenoyl-CoA  (cytosol)

48. stearoyl-CoA desaturase (n-C18:0CoA -> n-C18:1CoA) (rxn09458_c)
   NADPH + O2 + 2 H+ + strcoa ⇌ Octadecenoyl-CoA + 2 H2O + NADP  (cytosol)

49. Fatty acid oxidation (double bond on odd num. carbon), peroxisomal (rxn09471_c)
   6 H2O + 6 NAD + 5 O2 + 6 CoA + Tetradecenoyl-CoA ⇌ 6 NADH + 7 Acetyl-CoA + 5 H2O2 + 7 H+  (cytosol)

50. Threonine dehydrogenase (rxn13847_c)
   Acetyl-CoA + Glycine + H2 → CoA + L-Threonine  (cytosol)

51. stearoyl-1-acylglycerol-3-phosphate O-acyltransferase (rxn10213_c), EC 2.3.1.51
   strcoa + 1-octadecanoyl-sn-glycerol 3-phosphate + H+ ⇌ 1,2-dioctadecanoyl-sn-glycerol 3-phosphate + CoA  (cytosol)

52. cardiolipin hydrolase (periplasm, n-C18:0) (rxn08224_c)
   cardiolipin tetraoctadecanoyl + H2O ⇌ 1,2-dioctadecanoyl-sn-glycerol 3-phosphate + Phosphatidylglycerol dioctadecanoyl  (cytosol)

53. Lipid composition (lipid_rxn)
   0.005 Phosphatidylglycerophosphate ditetradecanoyl + 0.005 Phosphatidylglycerophosphate dihexadecanoyl + 0.005 Phosphatidylglycerol dioctadecanoyl + 0.005 Diglucosyl-1,2 dipalmitoylglycerol + 0.005 Diglucosyl-1,2 dimyristoylglycerol + 0.005 Monoglucosyl-1,2 dipalmitoylglycerol + 0.005 Monoglucosyl-1,2 dimyristoylglycerol → Lipid  (cytosol)

54. cardiolipin synthase (periplasmic, n-C18:0) (rxn08231_c)
   2 Phosphatidylglycerol dioctadecanoyl ⇌ cardiolipin tetraoctadecanoyl + Glycerol  (cytosol)

55. RNA transcription (rna_rxn)
   0.5 CTP + 0.5 UTP + 2 ATP + 0.5 GTP + H2O → RNA transcription + 2 ADP + 2 Phosphate + PPi  (cytosol)

56. (E)-Octaprenyl-Diphosphate:Isopentenyl-Diphosphate Octaprenyltranstransferase (rxn05028_c), EC 2.5.1.-, 2.5.1.84, 2.5.1.85
   Isopentenyldiphosphate + Farnesylfarnesylgeraniol → Solanesyl diphosphate + PPi + H+  (cytosol)

57. OPPSYN-RXN (rxn38904_c), EC 2.5.1.-
   Isopentenyldiphosphate + Solanesyl diphosphate → PPi + H+ + (2E,6E,10E,14E,18E,22E,26E,30E,34E)-3,7,11,15,19,23,27,31,35,39-decamethyltetraconta-2,6,10,14,18,22,26,30,34,38-decaen-1-yl diphosphate  (cytosol)

58. undecaprenyl-diphosphate synthase (rxn30322_c)
   (2E,6E,10E,14E,18E,22E,26E,30E,34E)-3,7,11,15,19,23,27,31,35,39-decamethyltetraconta-2,6,10,14,18,22,26,30,34,38-decaen-1-yl diphosphate + Isopentenyldiphosphate → PPi + H+ + Bactoprenyl diphosphate  (cytosol)

59. Phosphatidylglycerol synthase (n-C14:0) (rxn09109_c), EC 2.7.8.5
   CDP-1,2-ditetradecanoylglycerol + Glycerol-3-phosphate ⇌ CMP + Phosphatidylglycerophosphate ditetradecanoyl  (cytosol)

60. Biotin synthase (rxn12868_c)
   Dethiobiotin + H2O + ATP + 2 NAD + H2S → 2 NADH + PPi + AMP + 3 H+ + BIOT  (cytosol)

61. Protoporphyrinogen oxidase (rxn28460_c), EC 1.3.3.4
   3 O2 + 6 H+ + ProtoporphyrinogenIX ⇌ 6 H2O + Protoporphyrin  (cytosol)

62. protoporphyrinogen oxidase anaerobic (rxn13893_c)
   ProtoporphyrinogenIX ⇌ 6 H+ + Protoporphyrin  (cytosol)

63. myristoyl-UDP-glucosyltransferase (monoglucosyl) (rxn10281_c)
   1,2-Diacyl-sn-glycerol ditetradecanoyl + UDP-glucose ⇌ UDP + Monoglucosyl-1,2 dimyristoylglycerol  (cytosol)

64. myristoyl-UDP-glucosyltransferase (diglucosyl) (rxn10272_c)
   UDP-glucose + Monoglucosyl-1,2 dimyristoylglycerol ⇌ UDP + Diglucosyl-1,2 dimyristoylglycerol  (cytosol)

65. Hydrogen-sulfide:ferredoxin oxidoreductase (rxn11987_c), EC 1.8.7.1
   3 H2O + Selenide + 6 Oxidizedferredoxin ⇌ 7 H+ + Selenite + 6 Reducedferredoxin  (cytosol)

66. Hydrogen selenide:NADP+ oxidoreductase (rxn06418_c), EC 1.8.1.2
   3 H2O + 3 NADPH + Selenide ⇌ 3 NADP + 10 H+ + Selenite  (cytosol)

67. myristoyl-glycerol-3-phosphate O-acyltransferase (rxn10203_c), EC 2.3.1.15
   Glycerol-3-phosphate + Myristoyl-CoA ⇌ CoA + 1-tetradecanoyl-sn-glycerol 3-phosphate  (cytosol)

68. myristoyl-1-acylglycerol-3-phosphate O-acyltransferase (rxn10212_c), EC 2.3.1.51
   Myristoyl-CoA + 1-tetradecanoyl-sn-glycerol 3-phosphate + H+ ⇌ 1,2-ditetradecanoyl-sn-glycerol 3-phosphate + CoA  (cytosol)

69. diacylglycerol kinase (n-C14:0) (rxn08295_c), EC 2.7.1.107
   ATP + 1,2-Diacyl-sn-glycerol ditetradecanoyl ⇌ ADP + 1,2-ditetradecanoyl-sn-glycerol 3-phosphate  (cytosol)

70. CDP-Diacylglycerol pyrophostatase (n-C14:0) (rxn08200_c), EC 3.6.1.26
   CDP-1,2-ditetradecanoylglycerol + H2O ⇌ CMP + H+ + 1,2-ditetradecanoyl-sn-glycerol 3-phosphate  (cytosol)

71. Peptidoglycan synthesis (peptidoglycan_rxn)
   Undecaprenyl-diphospho-N-acetylmuramoyl-(N-acetylglucosamine)-L-alanyl-gamma-D-glutamyl-L-lysyl-D-alanyl-D-alanine + Undecaprenyl-diphospho-N-acetylmuramoyl--N-acetylglucosamine-L-ala-D-glu-meso-2-6-diaminopimeloyl-D-ala-D-ala + 4 ATP + H2O → generic peptidoglycan (mass) + Bactoprenyl diphosphate + 0.5 D-Alanine + 4 ADP + 4 Phosphate  (cytosol)

72. Gram positive cell wall biosynthesis (GmPos_cellwall)
   0.05 Teichoic acid + 1.5 generic peptidoglycan (mass) → Cell Wall polymer  (cytosol)

73. palmitoyl-UDP-glucosyltransferase (monoglucosyl) (rxn10280_c)
   1,2-Diacyl-sn-glycerol dihexadecanoyl + UDP-glucose ⇌ UDP + Monoglucosyl-1,2 dipalmitoylglycerol  (cytosol)

74. palmitoyl-UDP-glucosyltransferase (diglucosyl) (rxn10271_c)
   UDP-glucose + Monoglucosyl-1,2 dipalmitoylglycerol ⇌ UDP + Diglucosyl-1,2 dipalmitoylglycerol  (cytosol)

75. Teichoic acid biosynthesis (teichoicacid_rxn)
   N-Acetyl-beta-D-mannosaminyl-1,4-N-acetyl-D- glucosaminyldiphosphoundecaprenol + CDPglycerol → CMP + Teichoic acid  (cytosol)

76. aminopeptidase (pro-gly) (rxn08133_c), EC 3.4.11.2
   L-Prolinylglycine + H2O → Glycine + 2 H+ + L-Proline  (cytosol)

77. rxn41610_c
   Celloheptaose + Phosphate ⇌ Maltohexaose + Glucose-1-phosphate  (cytosol)

78. Maltodextrin phosphorylase (maltohexaose) (rxn08942_c)
   Phosphate + Maltohexaose ⇌ Maltopentaose + Glucose-1-phosphate  (cytosol)

79. Maltodextrin phosphorylase (maltopentaose) (rxn08941_c)
   Phosphate + Maltopentaose ⇌ Glucose-1-phosphate + Maltotetraose  (cytosol)

80. Glycerol-3-Phosphate: Acyl-Coa Acyltransferase (16:0) (rxn10202_c), EC 2.3.1.15
   H+ + Glycerol-3-phosphate + Palmitoyl-CoA ⇌ CoA + 1-hexadecanoyl-sn-glycerol 3-phosphate  (cytosol)

81. palmitoyl-1-acylglycerol-3-phosphate O-acyltransferase (rxn10211_c), EC 2.3.1.51
   1-hexadecanoyl-sn-glycerol 3-phosphate + Palmitoyl-CoA ⇌ 1,2-dihexadecanoyl-sn-glycerol 3-phosphate + CoA  (cytosol)

82. diacylglycerol kinase (n-C16:0) (rxn34879_c), EC 2.7.1.107
   ATP + 1,2-Diacyl-sn-glycerol dihexadecanoyl ⇌ ADP + 1,2-dihexadecanoyl-sn-glycerol 3-phosphate  (cytosol)

83. CDP-Diacylglycerol pyrophostatase (n-C16:0) (rxn08202_c), EC 3.6.1.26
   CDP-1,2-dihexadecanoylglycerol + H2O ⇌ CMP + H+ + 1,2-dihexadecanoyl-sn-glycerol 3-phosphate  (cytosol)

84. Myristicoyl-CoA desaturase (n-C14:0CoA -> n-C14:1CoA) (rxn09460_c)
   NADPH + O2 + 2 H+ + Myristoyl-CoA ⇌ 2 H2O + NADP + Tetradecenoyl-CoA  (cytosol)

85. 5',5'''-P-1,P-4-tetraphosphate phosphorylase (rxn12854_c)
   ADP + GTP + H+ ⇌ H2O + Phosphate + AppppA  (cytosol)

86. acyl carrier protein synthase, mitochondrial (rxn09532_c)
   H2O + CoA → Adenosine 3-5-bisphosphate + 2 H+ + Phosphopantetheine  (cytosol)

87. 3'(2'),5'-BISPHOSPHATE-NUCLEOTIDASE-RXN (rxn32810_c), EC 3.1.3.7
   Adenosine 3-5-bisphosphate + H2O → Phosphate + AMP  (cytosol)
   Genes: gva:HMPREF0424_0442 or dal:Dalk_2742 or kst:KSMBR1_2007

88. Phosphatidylglycerol synthase (n-C16:0) (rxn09111_c), EC 2.7.8.5
   CDP-1,2-dihexadecanoylglycerol + Glycerol-3-phosphate ⇌ CMP + Phosphatidylglycerophosphate dihexadecanoyl  (cytosol)

89. rxn41598_c, EC 1.18.6.2
   40 H2O + 40 ATP + N2 + 12 Reduced-ferredoxins ⇌ 40 ADP + 40 Phosphate + 2 NH3 + 26 H+ + 3 H2 + 12 Oxidized-ferredoxins  (cytosol)

90. Sodium Pump (rxn18910_c), EC 3.6.3.9, 7.2.2.l
   H2O [extracellular] + ATP [cytosol] + 2 K+ [extracellular] + 3 Na+ [extracellular] ⇌ ADP [cytosol] + Phosphate [cytosol] + H+ [cytosol] + 2 K+ [cytosol] + 3 Na+ [cytosol]

91. Cyanoglycoside glucohydrolase (rxn32425_c), EC 3.2.1.21
   Cyanoglycoside + H2O ⇌ Cyanohydrin + D-Glucose  (cytosol)
   Genes: now:GBF35_11770

92. UDPglucose:(S)-4-hydroxymandelonitrile beta-D-glucosyltransferase (rxn06822_c), EC 2.4.1.178, 2.4.1.63, 2.4.1.85
   UDP-glucose + Cyanohydrin ⇌ Cyanoglycoside + UDP  (cytosol)

Genes: gva:HMPREF0424_1343, gva:HMPREF0424_0462, lacy:A4V08_23345, abq:ABAZ39_06030, gak:X907_0578, azt:TSH58p_03810, rpe:RPE_1761, pmob:HG718_01310, gva:HMPREF0424_0185, gva:HMPREF0424_1199, gva:HMPREF0424_0442, dal:Dalk_2742, kst:KSMBR1_2007, gva:HMPREF0424_1043, gva:HMPREF0424_1119, mbu:Mbur_1899, gba:J421_2715, pcay:FRD00_28285, bmx:BMS_2753, pfla:Pflav_073950, gva:HMPREF0424_0640, gvg:HMPREF0421_21031, lagl:BEN83_03485, aur:HMPREF9243_1865, cth:Cthe_0605, chu:CHU_2535, gva:HMPREF0424_0609, gva:HMPREF0424_1294, lagg:B0E33_10030, mro:MROS_1678, gva:HMPREF0424_0615, gva:HMPREF0424_0913, now:GBF35_11770